Nucleotide sugar metabolism in Escherichia coli M718
Subsystem of AGORA2 Escherichia coli M718, a genome-scale metabolic model of Escherichia coli M718, version 2.01. It holds 6 reactions and 10 genes.

- D-Glucose 1-phosphate + GTP + proton → GDP-glucose + Diphosphate in the cytosol. GTP:alpha-D-glucose-1-phosphate guanylyltransferase, encoded by WP_000011592.1 or ECJG_RS18930.
- CDP-3,6-dideoxy-D-glucose ⇌ CDP-3,6-dideoxy-D-mannose in the cytosol. CDP-3,6-dideoxy-D-glucose 2-epimerase, encoded by ECJG_RS03210.
- ADP + D-Glucose 1-phosphate + proton ⇌ ADP alpha-D-glucoside(2-) + hydrogenphosphate in the cytosol. ADP:glucose-1-phosphate adenylyltransferase, encoded by WP_001090361.1.
- dTTP + D-Glucose 1-phosphate + proton → dTDP-glucose(2-) + Diphosphate in the cytosol. Glucose-1-Phosphate Thymidylyltransferase (EC 2.7.7.24), encoded by ECJG_RS03195. MetaNetX MNXR69063.
- dTDP-glucose(2-) → dTDP-4-dehydro-6-deoxy-alpha-D-glucose(2-) + Water in the cytosol. DTDPglucose 4, 6-Dehydratase (EC 4.2.1.46), encoded by ECJG_RS12365 or WP_001226600.1 or ECJG_RS03200. MetaNetX MNXR5009.
- ATP + alpha-D-Ribose 5-phosphate ⇌ ADP + proton + D-Ribose 1,5-bisphosphate in the cytosol. ATP:D-ribose-5-phosphate 1-phosphotransferase, encoded by WP_000068079.1 or ECJG_RS17330.

Genes: WP_000011592.1, ECJG_RS18930, ECJG_RS03210, WP_001090361.1, ECJG_RS03195, WP_000068079.1, ECJG_RS17330, ECJG_RS12365, WP_001226600.1, ECJG_RS03200